Butanoate metabolism in Helicobacter cetorum (strain ATCC BAA-540 / MIT 99-5656)
Subsystem of Path2Models BMID000000142418, a genome-scale metabolic model of Helicobacter cetorum (strain ATCC BAA-540 / MIT 99-5656). It holds 3 reactions and 7 genes.
The model assigns no subsystems; reactions are grouped by the KEGG pathway of their KEGG reaction, so a group may be only a fragment of its pathway. Arrows are two-way because the pipeline did not curate directions.

1. Succinate:ubiquinone oxidoreductase (MNXR35686_i), EC 1.3.5.1
   succinate(2-) + Ubiquinone ⇌ Ubiquinol + fumarate(2-)  (intracellular)
   Genes: HCD_00300 or HCD_00305 or HCD_00310

2. pyruvate:ferredoxin 2-oxidoreductase (CoA-acetylating) (MNXR56605_i), EC 1.2.7.-, 1.2.7.1
   H(+) + CO(2) + reduced ferredoxin + acetyl-CoA(4-) ⇌ CoA + oxidized ferredoxin + pyruvate  (intracellular)
   Genes: HCD_08000 or HCD_08005 or HCD_08010 or HCD_08015

3. Acetyl-CoA:formate C-acetyltransferase (MNXR4175_i), EC 1.97.1.4, 2.3.1.54
   CoA + pyruvate ⇌ acetyl-CoA(4-) + formate  (intracellular)
   Genes: HCD_08000 or HCD_08005 or HCD_08010 or HCD_08015

Genes: HCD_08000, HCD_08005, HCD_08010, HCD_08015, HCD_00300, HCD_00305, HCD_00310